Fatty Acid Degradation in an organism or community that the file does not name
Subsystem of lane121s003976_shovill (franciscozorrilla/soil_auxo), a genome-scale metabolic model of an organism or community that the file does not name. It holds 3 reactions and 2 genes.
The model file names no subsystems; reactions are grouped by the subsystem or pathway that their identifiers have in BiGG, VMH, KEGG or MetaCyc, so a group may be only a fragment of its pathway.

1. BTCR
   Butanoyl-CoA + NAD+ -> But-2-enoyl-coa + H+ + NADH  (cytosol)

2. BUTH
   But-2-enoyl-coa + H2O <-> (S)-3-Hydroxybutanoyl-CoA  (cytosol)

3. Fatty acid  CoA ligase  tetradecanoate
   ATP + CoA + Tetradecanoate (n-C14:0) -> AMP + Diphosphate + Tetradecanoyl-CoA (n-C14:0CoA)  (cytosol)
   Genes: contig00004_144 or contig00045_22

Genes: contig00004_144, contig00045_22